M_xanthus_model_V4 (BondonMickael/M_xanthus-E_coli-Predation): Amino Acid Metabolism
Organism: an organism or community that the file does not name
3 reactions and 5 genes.
The model file names no subsystems; reactions are grouped by the subsystem or pathway that their identifiers have in BiGG, VMH, KEGG or MetaCyc, so a group may be only a fragment of its pathway.

- gly-asp-L + H2O <-> L-Aspartate + Glycine in the cytosol. aminopeptidase (EC 3.4.13.18), encoded by (MXAN_6714 and MXAN_7084) or MXAN_4963 or MXAN_6822 or MXAN_1160 or MXAN_1160.
- Gly-Phe + H2O <-> Glycine + L-Phenylalanine in the cytosol. Gly-Phe aminopeptidase (EC 3.4.11.2), encoded by (MXAN_6714 and MXAN_7084) or MXAN_4963 or MXAN_6822 or MXAN_1160 or MXAN_1160.
- gly-glu-L + H2O <-> L-Glutamate + Glycine in the cytosol. methionyl aminopeptidase [c], encoded by (MXAN_6714 and MXAN_7084) or MXAN_4963 or MXAN_6822 or MXAN_1160 or MXAN_1160.